One subsystem of ER (cumbof/muODE), a genome-scale metabolic model of an organism or community that the file does not name: 22 reactions and 1 gene.

reaction | equation | compartment | EC | gene rule | PMID
Succinyl-CoA:acetyl-CoA C-acyltransferase | CoA + 3-Oxoadipyl-CoA -> Acetyl-CoA + Succinyl-CoA | cytosol | 2.3.1.16, 2.3.1.9 | CP001107_1_636 | -
acetyl-CoA:propanoyl-CoA 2-C-acetyltransferase | Acetyl-CoA + Propionyl-CoA <-> CoA + 2-Methylacetoacetyl-CoA | cytosol | 2.3.1.16, 2.3.1.9 | CP001107_1_636 | -
butanoyl-CoA:acetyl-CoA C-butanoyltransferase | Acetyl-CoA + Butyryl-CoA <-> CoA + 3-Oxohexanoyl-CoA | cytosol | 2.3.1.16, 2.3.1.9 | CP001107_1_636 | -
Octanoyl-CoA:acetyl-CoA C-acyltransferase | Acetyl-CoA + Octanoyl-CoA <-> CoA + 3-Oxodecanoyl-CoA | cytosol | 2.3.1.16, 2.3.1.9 | CP001107_1_636 | -
myristoyl-CoA:acetylCoA C-myristoyltransferase | Acetyl-CoA + Myristoyl-CoA <-> CoA + 3-Oxopalmitoyl-CoA | cytosol | 2.3.1.16, 2.3.1.9 | CP001107_1_636 | -
Decanoyl-CoA:acetyl-CoA C-acyltransferase | Acetyl-CoA + Decanoyl-CoA <-> CoA + 3-Oxododecanoyl-CoA | cytosol | 2.3.1.16, 2.3.1.9 | CP001107_1_636 | -
Hexanoyl-CoA:acetyl-CoA C-acyltransferase | Acetyl-CoA + Hexanoyl-CoA <-> CoA + 3-Oxooctanoyl-CoA | cytosol | 2.3.1.16, 2.3.1.9 | CP001107_1_636 | -
rxn03796 | CoA + Benzoyl acetyl-CoA <-> H+ + Acetyl-CoA + Benzoyl-CoA | cytosol | 2.3.1.16, 2.3.1.9 | CP001107_1_636 | -
Acyl-CoA:acetyl-CoA C-acyltransferase | Acetyl-CoA + Acyl-CoA <-> CoA + 3-Oxoacyl-CoA | cytosol | 2.3.1.16, 2.3.1.9 | CP001107_1_636 | -
Lauroyl-CoA:acetyl-CoA C-acyltransferase | Acetyl-CoA + Lauroyl-CoA <-> CoA + 3-Oxotetradecanoyl-CoA | cytosol | 2.3.1.16, 2.3.1.9 | CP001107_1_636 | -
rxn07681 | Acetyl-CoA + OPC6-CoA <-> CoA + 3-Oxo-OPC8-CoA | cytosol | 2.3.1.16, 2.3.1.9 | CP001107_1_636 | -
rxn07685 | Acetyl-CoA + OPC4-CoA <-> CoA + 3-Oxo-OPC6-CoA | cytosol | 2.3.1.16, 2.3.1.9 | CP001107_1_636 | -
rxn07689 | Acetyl-CoA + (+)-7-Isojasmonic acid CoA <-> CoA + 3-Oxo-OPC4-CoA | cytosol | 2.3.1.16, 2.3.1.9 | CP001107_1_636 | -
rxn07727 | Acetyl-CoA + (4Z,7Z,10Z,13Z,16Z,19Z)-Docosahexaenoyl-CoA <-> CoA + (6Z,9Z,12Z,15Z,18Z,21Z)-3-Oxotetracosahexa-6,9,12,15,18,21-enoyl-CoA | cytosol | 2.3.1.16, 2.3.1.9 | CP001107_1_636 | -
rxn07743 | Acetyl-CoA + (4Z,7Z,10Z,13Z,16Z)-Docosapentaenoyl-CoA <-> CoA + (6Z,9Z,12Z,15Z,18Z)-3-Oxotetracosapenta-6,9,12,15,18-enoyl-CoA | cytosol | 2.3.1.16, 2.3.1.9 | CP001107_1_636 | -
7-methyl-3-oxo-6-octenoyl-CoA:acetyl-CoA C-acyltransferase | CoA + 7-Methyl-3-oxo-6-octenoyl-CoA <-> Acetyl-CoA + 5-Methylhex-4-enoyl-CoA | cytosol | 2.3.1.16, 2.3.1.9 | CP001107_1_636 | -
3-methylcrotonyl-CoA:acetyl-CoA C-acyltransferase | CoA + 5-Methyl-3-oxo-4-hexenoyl-CoA <-> H+ + Acetyl-CoA + Dimethylacryloyl-CoA | cytosol | 2.3.1.16, 2.3.1.9 | CP001107_1_636 | -
3-ketoacyl-CoA thiolase | CoA + 3-Oxostearoyl-CoA -> H+ + Acetyl-CoA + Palmitoyl-CoA | cytosol | 2.3.1.16, 2.3.1.9 | CP001107_1_636 | -
3alpha,7alpha,12alpha-trihydroxy-5beta-cholanoyl-CoA:propanoyl-CoA C-acyltransferase | Propionyl-CoA + Choloyl-CoA <-> CoA + 3alpha,7alpha,12alpha-Trihydroxy-5beta-24-oxocholestanoyl-CoA | cytosol | 2.3.1.176 | CP001107_1_636 | -
acetyl-CoA C-acyltransferase, putative / 3-ketoacyl-CoA thiolase, putative | CoA + 3alpha,7alpha-Dihydroxy-5beta-24-oxocholestanoyl-CoA -> Propionyl-CoA + Chenodeoxyglycocholoyl-CoA | cytosol | 2.3.1.16, 2.3.1.9 | CP001107_1_636 | -
4,8,12-Trimethyltridecanoyl-CoA:propanoyl-CoA C2-4,8,12-trimethyltridecanoyltransferase | Propionyl-CoA + 4,8,12-Trimethyltridecanoyl-CoA <-> CoA + 3-Oxopristanoyl-CoA | cytosol | 2.3.1.176 | CP001107_1_636 | -
Propanoyl-CoA:acetyl-CoA C-acyltransferase | Propionyl-CoA + Chenodeoxycholoyl-CoA <-> CoA + 3alpha,7alpha-Dihydroxy-5beta-24-oxocholestanoyl-CoA | cytosol | 2.3.1.176 | CP001107_1_636 | -

Subsystem: sitosterol degradation to androstenedione